bsubtilis (hollowjellyfish0405/GEM-Analysis-gapseq-AlphaGEM-Zebrafish): glutathione-glutaredoxin redox reactions
Organism: an organism or community that the file does not name
3 reactions and 1 gene.

1. Glutathione:protein-disulfide oxidoreductase, EC 1.8.4.2
   2 GSH + Insulin <-> Oxidized glutathione + Insulin dithiol  (cytosol)
   Genes: sp_P35160_P35160

2. Glutathione:protein-disulfide oxidoreductase, EC 1.8.4.2
   Oxidized glutathione + Protein dithiol <-> 2 GSH + Protein disulfide  (cytosol)
   Genes: sp_P35160_P35160

3. glutaredoxin reductase, EC 1.8.4.2
   2 GSH + glutaredoxin (oxidized) <-> Oxidized glutathione + glutaredoxin (reduced)  (cytosol)
   Genes: sp_P35160_P35160